KBase model GCF_000706685.1: beta-Alanine metabolism
Organism: Staphylococcus xylosus
4 reactions and 6 genes.
The model file names no subsystems; reactions are grouped by the subsystem or pathway that their identifiers have in BiGG, VMH, KEGG or MetaCyc, so a group may be only a fragment of its pathway.

reaction | equation | compartment | EC | gene rule | PMID
rxn00346_c0: L-aspartate 1-carboxy-lyase (beta-alanine-forming) | L-Aspartate + H+ => CO2 + beta-Alanine | cytosol | 4.1.1.11, 4.1.1.15 | BE24_RS06615 | -
rxn00653_c0: 3-aminopropanal:NAD+ oxidoreductase | NADH + 2 H+ + beta-Alanine <=> H2O + NAD + 3-Aminopropanal | cytosol | 1.2.1.-, 1.2.1.19, 1.2.1.3 | BE24_RS12445 and BE24_RS10855 and BE24_RS07775 and BE24_RS07230 | -
rxn02250_c0: primary-amine oxidase | NH3 + H2O2 + 3-Aminopropanal => H2O + O2 + 1,3-Propanediamine | cytosol | 1.4.3.21, 1.4.3.22, 1.4.3.6 | - | -
rxn01791_c0: (R)-Pantoate:beta-alanine ligase (AMP-forming) | ATP + beta-Alanine + Pantoate => PPi + AMP + 2 H+ + PAN | cytosol | 6.3.2.1 | BE24_RS10875 | -

Genes: BE24_RS06615, BE24_RS12445, BE24_RS10855, BE24_RS07775, BE24_RS07230, BE24_RS10875